One subsystem of KBase model GCF_000008305.1, a genome-scale metabolic model of Mesoplasma florum L1: 32 reactions and 22 genes.
The model file names no subsystems; reactions are grouped by the subsystem or pathway that their identifiers have in BiGG, VMH, KEGG or MetaCyc, so a group may be only a fragment of its pathway.

- ATP + CMP + H+ ⇌ ADP + CDP in the cytosol. ATP:CMP phosphotransferase (EC 2.7.4.14, 2.7.4.25), encoded by cmk.
- CDP + trdrd → H2O + dCDP + trdox in the cytosol. 2'-Deoxycytidine diphosphate:oxidized-thioredoxin 2'-oxidoreductase (EC 1.17.4.1), encoded by nrdI and nrdE and nrdF.
- ATP + H+ + dCMP ⇌ ADP + dCDP in the cytosol. ATP:dCMP phosphotransferase (EC 2.7.4.14, 2.7.4.25), encoded by cmk.
- NADPH + H+ + trdox ⇌ NADP + trdrd in the cytosol. NADPH:oxidized-thioredoxin oxidoreductase (EC 1.6.4.5, 1.8.1.9), encoded by trxB.
- UDP + trdrd → H2O + dUDP + trdox in the cytosol. 2'-Deoxyuridine 5'-diphosphate:oxidized-thioredoxin 2'-oxidoreductase (EC 1.17.4.1), encoded by nrdE and nrdI and nrdF.
- H2O + H+ + dCMP → NH3 + dUMP in the cytosol. dCMP aminohydrolase (EC 3.5.4.12), encoded by MFL_RS02040.
- ATP + Deoxyuridine ⇌ ADP + H+ + dUMP in the cytosol. ATP:deoxyuridine 5'-phosphotransferase (EC 2.7.1.21), encoded by MFL_RS03375.
- 5-10-Methylenetetrahydrofolate + dUMP → dTMP + Dihydrofolate in the cytosol. 5,10-Methylenetetrahydrofolate:dUMP C-methyltransferase (EC 2.1.1.45), encoded by MFL_RS02225.
- ATP + Thymidine ⇌ ADP + H+ + dTMP in the cytosol. ATP:thymidine 5'-phosphotransferase (EC 2.7.1.21), encoded by MFL_RS03375.
- ATP + H+ + dTMP ⇌ ADP + dTDP in the cytosol. ATP:dTMP phosphotransferase (EC 2.7.4.12, 2.7.4.13, 2.7.4.9), encoded by tmk.
- PPi + NH3 + H+ + dUMP → 2 H2O + dCTP in the cytosol. dCTP aminohydrolase (dUMP-forming) (EC 3.5.4.30), no gene assigned.
- ITP + Cytidine ⇌ CMP + H+ + IDP in the cytosol. ITP:cytidine 5'-phosphotransferase (EC 2.7.1.48), encoded by cmk.
- ITP + Uridine ⇌ H+ + IDP + UMP in the cytosol. ITP:uridine 5'-phosphotransferase (EC 2.7.1.48), encoded by udk.
- GTP + Uridine ⇌ GDP + H+ + UMP in the cytosol. GTP:uridine 5'-phosphotransferase (EC 2.7.1.48), encoded by udk.
- ATP + Uridine ⇌ ADP + H+ + UMP in the cytosol. ATP:uridine 5'-phosphotransferase (EC 2.7.1.48), encoded by udk.
- GTP + Cytidine ⇌ GDP + CMP + H+ in the cytosol. GTP:cytidine 5'-phosphotransferase (EC 2.7.1.-, 2.7.1.48), encoded by udk.
- H2O + UppppU → UTP + H+ + UMP in the cytosol. P1,P4-bis(5'-uridyl)-tetraphosphate uridylohydrolase (EC 3.6.1.17), encoded by MFL_RS01295.
- H2O + ATP + L-Glutamine + UTP ⇌ ADP + Phosphate + L-Glutamate + CTP + 2 H+ in the cytosol. UTP:L-glutamine amido-ligase (ADP-forming) (EC 6.3.4.2), encoded by MFL_RS03440.
- ATP + NH3 + UTP ⇌ ADP + Phosphate + CTP + 2 H+ in the cytosol. UTP:ammonia ligase(ADP-forming) (EC 6.3.4.2), encoded by MFL_RS03440.
- UTP + Cytidine ⇌ UDP + CMP + H+ in the cytosol. UTP:cytidine 5'-phosphotransferase (EC 2.7.1.48), encoded by udk.
- ATP + Cytidine ⇌ ADP + CMP + H+ in the cytosol. ATP:cytidine 5'-phosphotransferase (EC 2.7.1.-, 2.7.1.213, 2.7.1.48), encoded by udk.
- H2O + H+ + Deoxycytidine → NH3 + Deoxyuridine in the cytosol. Deoxycytidine aminohydrolase (EC 3.5.4.14, 3.5.4.5), encoded by cdd and MFL_RS02475.
- Phosphate + Deoxyuridine ⇌ Uracil + deoxyribose-1-phosphate in the cytosol. deoxyuridine:orthophosphate 2-deoxy-D-ribosyltransferase (EC 2.4.2.1, 2.4.2.23, 2.4.2.3), encoded by deoD or MFL_RS00605.
- Uracil + ribose-5-phosphate → H2O + Pseudouridine 5'-phosphate in the cytosol. uracil hydro-lyase (adding D-ribose 5-phosphate;pseudouridine-5'-phosphate-forming) (EC 3.2.-.-, 4.2.1.70), encoded by (truB and truA) or (MFL_RS03015 and MFL_RS02945 and MFL_RS02050).
- Uracil + PRPP → PPi + H+ + UMP in the cytosol. UMP:diphosphate phospho-alpha-D-ribosyltransferase (EC 2.4.2.9), encoded by upp.
- Phosphate + Uridine ⇌ Uracil + Ribose 1-phosphate in the cytosol. Uridine:phosphate alpha-D-ribosyltransferase (EC 2.4.2.2, 2.4.2.3), encoded by MFL_RS00605.
- Phosphate + Cytidine ⇌ Cytosine + Ribose 1-phosphate in the cytosol. Cytidine:orthophosphate alpha-D-ribosyltransferase (EC 2.4.2.2), encoded by MFL_RS00605.
- H2O + H+ + Cytidine → NH3 + Uridine in the cytosol. Cytidine aminohydrolase (EC 3.5.4.5), encoded by cdd and MFL_RS02475.
- H+ + N-Carbamoyl-L-aspartate → H2O + S-Dihydroorotate in the cytosol. (S)-Dihydroorotate amidohydrolase (EC 3.5.2.3), no gene assigned.
- O2 + S-Dihydroorotate → H2O2 + Orotate in the cytosol. (S)-dihydroorotate:fumarate oxidoreductase (EC 1.3.3.1, 1.3.98.1), no gene assigned.
- PRPP + Orotate → PPi + H+ + Orotidylic acid in the cytosol. Orotidine-5'-phosphate:diphosphate phospho-alpha-D-ribosyl-transferase (EC 2.4.2.10), no gene assigned.
- H+ + Orotidylic acid → CO2 + UMP in the cytosol. orotidine-5'-phosphate carboxy-lyase (UMP-forming) (EC 4.1.1.23), no gene assigned.

Genes: cmk, MFL_RS02040, udk, MFL_RS03375, truB, truA, MFL_RS03015, MFL_RS02945, MFL_RS02050, upp, MFL_RS03440, MFL_RS01295, MFL_RS00605, cdd, MFL_RS02475, nrdI, nrdE, nrdF, deoD, tmk, trxB, MFL_RS02225

Subsystem: Pyrimidine metabolism